lipid remodeling, cold stress in an organism or community that the file does not name (part 3 of 3)
Subsystem of Model Exported from COBRA Toolbox (emilpaulitz/PCM), a genome-scale metabolic model of an organism or community that the file does not name. It holds 305 reactions and 2 genes.

reaction | equation | compartment | EC | gene rule | PMID
PES_pg61_EXP_2: phytyl ester synthase | [FA0705] CoA 16:3(7Z,10Z,13Z) [(7Z,10Z,13Z)-Hexadecatrienoyl-CoA] [chloroplastMembrane] + [GL0201] DG(16:1(7Z)_16:2(7Z,10Z)) [chloroplastMembrane] + 0.461497 prot_G00740 [chloroplast] => CoA [chloroplast] + [GL0301] TG(16:1(7Z)_16:2(7Z,10Z)_16:3(7Z,10Z,13Z)) [plastoglobuli] | several | 2.3.1.- | ATws_4_3G35650 | -
PES_pg62_EXP_1: phytyl ester synthase | [FA0705] CoA 16:3(7Z,10Z,13Z) [(7Z,10Z,13Z)-Hexadecatrienoyl-CoA] [chloroplastMembrane] + [GL0201] DG(16:2(7Z,10Z)/16:2(7Z,10Z)) [chloroplastMembrane] + 0.459252 prot_G00216 [chloroplast] => CoA [chloroplast] + [GL0301] TG(16:2(7Z,10Z)_16:2(7Z,10Z)_16:3(7Z,10Z,13Z)) [plastoglobuli] | several | 2.3.1.- | ATws_4_1G50340 | -
PES_pg62_EXP_2: phytyl ester synthase | [FA0705] CoA 16:3(7Z,10Z,13Z) [(7Z,10Z,13Z)-Hexadecatrienoyl-CoA] [chloroplastMembrane] + [GL0201] DG(16:2(7Z,10Z)/16:2(7Z,10Z)) [chloroplastMembrane] + 0.461497 prot_G00740 [chloroplast] => CoA [chloroplast] + [GL0301] TG(16:2(7Z,10Z)_16:2(7Z,10Z)_16:3(7Z,10Z,13Z)) [plastoglobuli] | several | 2.3.1.- | ATws_4_3G35650 | -
PES_pg63_EXP_1: phytyl ester synthase | [FA0705] CoA 16:3(7Z,10Z,13Z) [(7Z,10Z,13Z)-Hexadecatrienoyl-CoA] [chloroplastMembrane] + [GL0201] DG(16:2(7Z,10Z)/16:3(7Z,10Z,13Z)) [chloroplastMembrane] + 0.459252 prot_G00216 [chloroplast] => CoA [chloroplast] + [GL0301] TG(16:2(7Z,10Z)/16:3(7Z,10Z,13Z)/16:3(7Z,10Z,13Z)) [plastoglobuli] | several | 2.3.1.- | ATws_4_1G50340 | -
PES_pg63_EXP_2: phytyl ester synthase | [FA0705] CoA 16:3(7Z,10Z,13Z) [(7Z,10Z,13Z)-Hexadecatrienoyl-CoA] [chloroplastMembrane] + [GL0201] DG(16:2(7Z,10Z)/16:3(7Z,10Z,13Z)) [chloroplastMembrane] + 0.461497 prot_G00740 [chloroplast] => CoA [chloroplast] + [GL0301] TG(16:2(7Z,10Z)/16:3(7Z,10Z,13Z)/16:3(7Z,10Z,13Z)) [plastoglobuli] | several | 2.3.1.- | ATws_4_3G35650 | -
PES_pg64_EXP_1: phytyl ester synthase | [FA0705] CoA 16:3(7Z,10Z,13Z) [(7Z,10Z,13Z)-Hexadecatrienoyl-CoA] [chloroplastMembrane] + [GL0201] DG(18:1(9Z)/16:0), prokaryotic [chloroplastMembrane] + 0.459252 prot_G00216 [chloroplast] => CoA [chloroplast] + [GL0301] TG(18:1(9Z)/16:0/16:3(7Z,10Z,13Z)) [plastoglobuli] | several | 2.3.1.- | ATws_4_1G50340 | -
PES_pg64_EXP_2: phytyl ester synthase | [FA0705] CoA 16:3(7Z,10Z,13Z) [(7Z,10Z,13Z)-Hexadecatrienoyl-CoA] [chloroplastMembrane] + [GL0201] DG(18:1(9Z)/16:0), prokaryotic [chloroplastMembrane] + 0.461497 prot_G00740 [chloroplast] => CoA [chloroplast] + [GL0301] TG(18:1(9Z)/16:0/16:3(7Z,10Z,13Z)) [plastoglobuli] | several | 2.3.1.- | ATws_4_3G35650 | -
PES_pg65_EXP_1: phytyl ester synthase | [FA0705] CoA 16:3(7Z,10Z,13Z) [(7Z,10Z,13Z)-Hexadecatrienoyl-CoA] [chloroplastMembrane] + [GL0201] DG(18:1(9Z)/16:1(7Z)), prokaryotic [chloroplastMembrane] + 0.459252 prot_G00216 [chloroplast] => CoA [chloroplast] + [GL0301] TG(18:1(9Z)/16:1(7Z)/16:3(7Z,10Z,13Z)) [plastoglobuli] | several | 2.3.1.- | ATws_4_1G50340 | -
PES_pg65_EXP_2: phytyl ester synthase | [FA0705] CoA 16:3(7Z,10Z,13Z) [(7Z,10Z,13Z)-Hexadecatrienoyl-CoA] [chloroplastMembrane] + [GL0201] DG(18:1(9Z)/16:1(7Z)), prokaryotic [chloroplastMembrane] + 0.461497 prot_G00740 [chloroplast] => CoA [chloroplast] + [GL0301] TG(18:1(9Z)/16:1(7Z)/16:3(7Z,10Z,13Z)) [plastoglobuli] | several | 2.3.1.- | ATws_4_3G35650 | -
PES_pg66_EXP_1: phytyl ester synthase | [FA0705] CoA 16:3(7Z,10Z,13Z) [(7Z,10Z,13Z)-Hexadecatrienoyl-CoA] [chloroplastMembrane] + [GL0201] DG(16:0/18:3(9Z,12Z,15Z)), eukaryotic [chloroplastMembrane] + 0.459252 prot_G00216 [chloroplast] => CoA [chloroplast] + [GL0301] TG(16:0_16:3(7Z,10Z,13Z)_18:3(9Z,12Z,15Z)) [plastoglobuli] | several | 2.3.1.- | ATws_4_1G50340 | -
PES_pg66_EXP_2: phytyl ester synthase | [FA0705] CoA 16:3(7Z,10Z,13Z) [(7Z,10Z,13Z)-Hexadecatrienoyl-CoA] [chloroplastMembrane] + [GL0201] DG(16:0/18:3(9Z,12Z,15Z)), eukaryotic [chloroplastMembrane] + 0.461497 prot_G00740 [chloroplast] => CoA [chloroplast] + [GL0301] TG(16:0_16:3(7Z,10Z,13Z)_18:3(9Z,12Z,15Z)) [plastoglobuli] | several | 2.3.1.- | ATws_4_3G35650 | -
PES_pg67_EXP_1: phytyl ester synthase | [FA0705] CoA 16:3(7Z,10Z,13Z) [(7Z,10Z,13Z)-Hexadecatrienoyl-CoA] [chloroplastMembrane] + [GL0201] DG(18:1(9Z)/16:2(7Z,10Z)), prokaryotic [chloroplastMembrane] + 0.459252 prot_G00216 [chloroplast] => CoA [chloroplast] + [GL0301] TG(16:2(7Z,10Z)_16:3(7Z,10Z,13Z)_18:1(9Z)) [plastoglobuli] | several | 2.3.1.- | ATws_4_1G50340 | -
PES_pg67_EXP_2: phytyl ester synthase | [FA0705] CoA 16:3(7Z,10Z,13Z) [(7Z,10Z,13Z)-Hexadecatrienoyl-CoA] [chloroplastMembrane] + [GL0201] DG(18:1(9Z)/16:2(7Z,10Z)), prokaryotic [chloroplastMembrane] + 0.461497 prot_G00740 [chloroplast] => CoA [chloroplast] + [GL0301] TG(16:2(7Z,10Z)_16:3(7Z,10Z,13Z)_18:1(9Z)) [plastoglobuli] | several | 2.3.1.- | ATws_4_3G35650 | -
PES_pg68_EXP_1: phytyl ester synthase | [FA0705] CoA 16:3(7Z,10Z,13Z) [(7Z,10Z,13Z)-Hexadecatrienoyl-CoA] [chloroplastMembrane] + [GL0201] DG(18:2(9Z,12Z)/16:1(7Z)), prokaryotic [chloroplastMembrane] + 0.459252 prot_G00216 [chloroplast] => CoA [chloroplast] + [GL0301] TG(16:1(7Z)_16:3(7Z,10Z,13Z)_18:2(9Z,12Z)) [plastoglobuli] | several | 2.3.1.- | ATws_4_1G50340 | -
PES_pg68_EXP_2: phytyl ester synthase | [FA0705] CoA 16:3(7Z,10Z,13Z) [(7Z,10Z,13Z)-Hexadecatrienoyl-CoA] [chloroplastMembrane] + [GL0201] DG(18:2(9Z,12Z)/16:1(7Z)), prokaryotic [chloroplastMembrane] + 0.461497 prot_G00740 [chloroplast] => CoA [chloroplast] + [GL0301] TG(16:1(7Z)_16:3(7Z,10Z,13Z)_18:2(9Z,12Z)) [plastoglobuli] | several | 2.3.1.- | ATws_4_3G35650 | -
PES_pg69_EXP_1: phytyl ester synthase | [FA0705] CoA 16:3(7Z,10Z,13Z) [(7Z,10Z,13Z)-Hexadecatrienoyl-CoA] [chloroplastMembrane] + [GL0201] DG(18:2(9Z,12Z)/16:2(7Z,10Z)), prokaryotic [chloroplastMembrane] + 0.459252 prot_G00216 [chloroplast] => CoA [chloroplast] + [GL0301] TG(16:2(7Z,10Z)_16:3(7Z,10Z,13Z)_18:2(9Z,12Z)) [plastoglobuli] | several | 2.3.1.- | ATws_4_1G50340 | -
PES_pg69_EXP_2: phytyl ester synthase | [FA0705] CoA 16:3(7Z,10Z,13Z) [(7Z,10Z,13Z)-Hexadecatrienoyl-CoA] [chloroplastMembrane] + [GL0201] DG(18:2(9Z,12Z)/16:2(7Z,10Z)), prokaryotic [chloroplastMembrane] + 0.461497 prot_G00740 [chloroplast] => CoA [chloroplast] + [GL0301] TG(16:2(7Z,10Z)_16:3(7Z,10Z,13Z)_18:2(9Z,12Z)) [plastoglobuli] | several | 2.3.1.- | ATws_4_3G35650 | -
PES_pg6_EXP_1: phytyl ester synthase | [FA0706] 16:0-acp [Hexadecanoyl-[acyl-carrier-protein]] [chloroplast] + [GL0201] DG(16:2(7Z,10Z)/16:3(7Z,10Z,13Z)) [chloroplastMembrane] + 0.459252 prot_G00216 [chloroplast] => holo-[acyl-carrier-protein] [chloroplast] + [GL0301] TG(16:2(7Z,10Z)/16:3(7Z,10Z,13Z)/16:0) [plastoglobuli] | several | 2.3.1.- | ATws_4_1G50340 | -
PES_pg6_EXP_2: phytyl ester synthase | [FA0706] 16:0-acp [Hexadecanoyl-[acyl-carrier-protein]] [chloroplast] + [GL0201] DG(16:2(7Z,10Z)/16:3(7Z,10Z,13Z)) [chloroplastMembrane] + 0.461497 prot_G00740 [chloroplast] => holo-[acyl-carrier-protein] [chloroplast] + [GL0301] TG(16:2(7Z,10Z)/16:3(7Z,10Z,13Z)/16:0) [plastoglobuli] | several | 2.3.1.- | ATws_4_3G35650 | -
PES_pg70_EXP_1: phytyl ester synthase | [FA0705] CoA 16:3(7Z,10Z,13Z) [(7Z,10Z,13Z)-Hexadecatrienoyl-CoA] [chloroplastMembrane] + [GL0201] DG(18:2(9Z,12Z)/16:3(7Z,10Z,13Z)), prokaryotic [chloroplastMembrane] + 0.459252 prot_G00216 [chloroplast] => CoA [chloroplast] + [GL0301] TG(18:2(9Z,12Z)/16:3(7Z,10Z,13Z)/16:3(7Z,10Z,13Z)) [plastoglobuli] | several | 2.3.1.- | ATws_4_1G50340 | -
PES_pg70_EXP_2: phytyl ester synthase | [FA0705] CoA 16:3(7Z,10Z,13Z) [(7Z,10Z,13Z)-Hexadecatrienoyl-CoA] [chloroplastMembrane] + [GL0201] DG(18:2(9Z,12Z)/16:3(7Z,10Z,13Z)), prokaryotic [chloroplastMembrane] + 0.461497 prot_G00740 [chloroplast] => CoA [chloroplast] + [GL0301] TG(18:2(9Z,12Z)/16:3(7Z,10Z,13Z)/16:3(7Z,10Z,13Z)) [plastoglobuli] | several | 2.3.1.- | ATws_4_3G35650 | -
PES_pg71_EXP_1: phytyl ester synthase | [FA0705] CoA 16:3(7Z,10Z,13Z) [(7Z,10Z,13Z)-Hexadecatrienoyl-CoA] [chloroplastMembrane] + [GL0201] DG(18:3(9Z,12Z,15Z)/16:2(7Z,10Z)), prokaryotic [chloroplastMembrane] + 0.459252 prot_G00216 [chloroplast] => CoA [chloroplast] + [GL0301] TG(16:2(7Z,10Z)_16:3(7Z,10Z,13Z)_18:3(9Z,12Z,15Z)) [plastoglobuli] | several | 2.3.1.- | ATws_4_1G50340 | -
PES_pg71_EXP_2: phytyl ester synthase | [FA0705] CoA 16:3(7Z,10Z,13Z) [(7Z,10Z,13Z)-Hexadecatrienoyl-CoA] [chloroplastMembrane] + [GL0201] DG(18:3(9Z,12Z,15Z)/16:2(7Z,10Z)), prokaryotic [chloroplastMembrane] + 0.461497 prot_G00740 [chloroplast] => CoA [chloroplast] + [GL0301] TG(16:2(7Z,10Z)_16:3(7Z,10Z,13Z)_18:3(9Z,12Z,15Z)) [plastoglobuli] | several | 2.3.1.- | ATws_4_3G35650 | -
PES_pg72_EXP_1: phytyl ester synthase | [FA0705] CoA 16:3(7Z,10Z,13Z) [(7Z,10Z,13Z)-Hexadecatrienoyl-CoA] [chloroplastMembrane] + [GL0201] DG(18:3(9Z,12Z,15Z)/16:3(7Z,10Z,13Z)), prokaryotic [chloroplastMembrane] + 0.459252 prot_G00216 [chloroplast] => CoA [chloroplast] + [GL0301] TG(18:3(9Z,12Z,15Z)/16:3(7Z,10Z,13Z)/16:3(7Z,10Z,13Z)) [plastoglobuli] | several | 2.3.1.- | ATws_4_1G50340 | -
PES_pg72_EXP_2: phytyl ester synthase | [FA0705] CoA 16:3(7Z,10Z,13Z) [(7Z,10Z,13Z)-Hexadecatrienoyl-CoA] [chloroplastMembrane] + [GL0201] DG(18:3(9Z,12Z,15Z)/16:3(7Z,10Z,13Z)), prokaryotic [chloroplastMembrane] + 0.461497 prot_G00740 [chloroplast] => CoA [chloroplast] + [GL0301] TG(18:3(9Z,12Z,15Z)/16:3(7Z,10Z,13Z)/16:3(7Z,10Z,13Z)) [plastoglobuli] | several | 2.3.1.- | ATws_4_3G35650 | -
PES_pg73_EXP_1: phytyl ester synthase | [FA0705] CoA 16:3(7Z,10Z,13Z) [(7Z,10Z,13Z)-Hexadecatrienoyl-CoA] [chloroplastMembrane] + [GL0201] DG(18:1(9Z)_18:2(9Z,12Z)) [chloroplastMembrane] + 0.459252 prot_G00216 [chloroplast] => CoA [chloroplast] + [GL0301] TG(16:3(7Z,10Z,13Z)_18:1(9Z)_18:2(9Z,12Z)) [plastoglobuli] | several | 2.3.1.- | ATws_4_1G50340 | -
PES_pg73_EXP_2: phytyl ester synthase | [FA0705] CoA 16:3(7Z,10Z,13Z) [(7Z,10Z,13Z)-Hexadecatrienoyl-CoA] [chloroplastMembrane] + [GL0201] DG(18:1(9Z)_18:2(9Z,12Z)) [chloroplastMembrane] + 0.461497 prot_G00740 [chloroplast] => CoA [chloroplast] + [GL0301] TG(16:3(7Z,10Z,13Z)_18:1(9Z)_18:2(9Z,12Z)) [plastoglobuli] | several | 2.3.1.- | ATws_4_3G35650 | -
PES_pg74_EXP_1: phytyl ester synthase | [FA0705] CoA 16:3(7Z,10Z,13Z) [(7Z,10Z,13Z)-Hexadecatrienoyl-CoA] [chloroplastMembrane] + [GL0201] DG(18:2(9Z,12Z)/18:2(9Z,12Z)) [chloroplastMembrane] + 0.459252 prot_G00216 [chloroplast] => CoA [chloroplast] + [GL0301] TG(16:3(7Z,10Z,13Z)_18:2(9Z,12Z)_18:2(9Z,12Z)) [plastoglobuli] | several | 2.3.1.- | ATws_4_1G50340 | -
PES_pg74_EXP_2: phytyl ester synthase | [FA0705] CoA 16:3(7Z,10Z,13Z) [(7Z,10Z,13Z)-Hexadecatrienoyl-CoA] [chloroplastMembrane] + [GL0201] DG(18:2(9Z,12Z)/18:2(9Z,12Z)) [chloroplastMembrane] + 0.461497 prot_G00740 [chloroplast] => CoA [chloroplast] + [GL0301] TG(16:3(7Z,10Z,13Z)_18:2(9Z,12Z)_18:2(9Z,12Z)) [plastoglobuli] | several | 2.3.1.- | ATws_4_3G35650 | -
PES_pg75_EXP_1: phytyl ester synthase | [FA0705] CoA 16:3(7Z,10Z,13Z) [(7Z,10Z,13Z)-Hexadecatrienoyl-CoA] [chloroplastMembrane] + [GL0201] DG(18:2(9Z,12Z)_18:3(9Z,12Z,15Z)) [chloroplastMembrane] + 0.459252 prot_G00216 [chloroplast] => CoA [chloroplast] + [GL0301] TG(16:3(7Z,10Z,13Z)_18:2(9Z,12Z)_18:3(9Z,12Z,15Z)) [plastoglobuli] | several | 2.3.1.- | ATws_4_1G50340 | -
PES_pg75_EXP_2: phytyl ester synthase | [FA0705] CoA 16:3(7Z,10Z,13Z) [(7Z,10Z,13Z)-Hexadecatrienoyl-CoA] [chloroplastMembrane] + [GL0201] DG(18:2(9Z,12Z)_18:3(9Z,12Z,15Z)) [chloroplastMembrane] + 0.461497 prot_G00740 [chloroplast] => CoA [chloroplast] + [GL0301] TG(16:3(7Z,10Z,13Z)_18:2(9Z,12Z)_18:3(9Z,12Z,15Z)) [plastoglobuli] | several | 2.3.1.- | ATws_4_3G35650 | -
PES_pg77_EXP_1: phytyl ester synthase | [FA0706] 18:0-acp [Stearoyl-(acyl-carrier-protein)] [chloroplast] + [GL0201] DG(16:0/16:0) [chloroplastMembrane] + 0.459252 prot_G00216 [chloroplast] => holo-[acyl-carrier-protein] [chloroplast] + [GL0301] TG(16:0/16:0/18:0) [plastoglobuli] | several | 2.3.1.- | ATws_4_1G50340 | -
PES_pg77_EXP_2: phytyl ester synthase | [FA0706] 18:0-acp [Stearoyl-(acyl-carrier-protein)] [chloroplast] + [GL0201] DG(16:0/16:0) [chloroplastMembrane] + 0.461497 prot_G00740 [chloroplast] => holo-[acyl-carrier-protein] [chloroplast] + [GL0301] TG(16:0/16:0/18:0) [plastoglobuli] | several | 2.3.1.- | ATws_4_3G35650 | -
PES_pg78_EXP_1: phytyl ester synthase | [FA0706] 18:0-acp [Stearoyl-(acyl-carrier-protein)] [chloroplast] + [GL0201] DG(16:1(7Z)_16:0) [chloroplastMembrane] + 0.459252 prot_G00216 [chloroplast] => holo-[acyl-carrier-protein] [chloroplast] + [GL0301] TG(16:1(7Z)/16:0/18:0) [plastoglobuli] | several | 2.3.1.- | ATws_4_1G50340 | -
PES_pg78_EXP_2: phytyl ester synthase | [FA0706] 18:0-acp [Stearoyl-(acyl-carrier-protein)] [chloroplast] + [GL0201] DG(16:1(7Z)_16:0) [chloroplastMembrane] + 0.461497 prot_G00740 [chloroplast] => holo-[acyl-carrier-protein] [chloroplast] + [GL0301] TG(16:1(7Z)/16:0/18:0) [plastoglobuli] | several | 2.3.1.- | ATws_4_3G35650 | -
PES_pg79_EXP_1: phytyl ester synthase | [FA0706] 18:0-acp [Stearoyl-(acyl-carrier-protein)] [chloroplast] + [GL0201] DG(16:1(7Z)/16:1(7Z)) [chloroplastMembrane] + 0.459252 prot_G00216 [chloroplast] => holo-[acyl-carrier-protein] [chloroplast] + [GL0301] TG(16:1(7Z)/16:1(7Z)/18:0) [plastoglobuli] | several | 2.3.1.- | ATws_4_1G50340 | -
PES_pg79_EXP_2: phytyl ester synthase | [FA0706] 18:0-acp [Stearoyl-(acyl-carrier-protein)] [chloroplast] + [GL0201] DG(16:1(7Z)/16:1(7Z)) [chloroplastMembrane] + 0.461497 prot_G00740 [chloroplast] => holo-[acyl-carrier-protein] [chloroplast] + [GL0301] TG(16:1(7Z)/16:1(7Z)/18:0) [plastoglobuli] | several | 2.3.1.- | ATws_4_3G35650 | -
PES_pg7_EXP_1: phytyl ester synthase | [FA0706] 16:0-acp [Hexadecanoyl-[acyl-carrier-protein]] [chloroplast] + [GL0201] DG(18:1(9Z)/16:0), prokaryotic [chloroplastMembrane] + 0.459252 prot_G00216 [chloroplast] => holo-[acyl-carrier-protein] [chloroplast] + [GL0301] TG(16:0_16:0_18:1(9Z)) [plastoglobuli] | several | 2.3.1.- | ATws_4_1G50340 | -
PES_pg7_EXP_2: phytyl ester synthase | [FA0706] 16:0-acp [Hexadecanoyl-[acyl-carrier-protein]] [chloroplast] + [GL0201] DG(18:1(9Z)/16:0), prokaryotic [chloroplastMembrane] + 0.461497 prot_G00740 [chloroplast] => holo-[acyl-carrier-protein] [chloroplast] + [GL0301] TG(16:0_16:0_18:1(9Z)) [plastoglobuli] | several | 2.3.1.- | ATws_4_3G35650 | -
PES_pg80_EXP_1: phytyl ester synthase | [FA0706] 18:0-acp [Stearoyl-(acyl-carrier-protein)] [chloroplast] + [GL0201] DG(16:1(7Z)_16:2(7Z,10Z)) [chloroplastMembrane] + 0.459252 prot_G00216 [chloroplast] => holo-[acyl-carrier-protein] [chloroplast] + [GL0301] TG(16:1(7Z)/16:2(7Z,10Z)/18:0) [plastoglobuli] | several | 2.3.1.- | ATws_4_1G50340 | -
PES_pg80_EXP_2: phytyl ester synthase | [FA0706] 18:0-acp [Stearoyl-(acyl-carrier-protein)] [chloroplast] + [GL0201] DG(16:1(7Z)_16:2(7Z,10Z)) [chloroplastMembrane] + 0.461497 prot_G00740 [chloroplast] => holo-[acyl-carrier-protein] [chloroplast] + [GL0301] TG(16:1(7Z)/16:2(7Z,10Z)/18:0) [plastoglobuli] | several | 2.3.1.- | ATws_4_3G35650 | -
PES_pg81_EXP_1: phytyl ester synthase | [FA0706] 18:0-acp [Stearoyl-(acyl-carrier-protein)] [chloroplast] + [GL0201] DG(16:2(7Z,10Z)/16:2(7Z,10Z)) [chloroplastMembrane] + 0.459252 prot_G00216 [chloroplast] => holo-[acyl-carrier-protein] [chloroplast] + [GL0301] TG(16:2(7Z,10Z)/16:2(7Z,10Z)/18:0) [plastoglobuli] | several | 2.3.1.- | ATws_4_1G50340 | -
PES_pg81_EXP_2: phytyl ester synthase | [FA0706] 18:0-acp [Stearoyl-(acyl-carrier-protein)] [chloroplast] + [GL0201] DG(16:2(7Z,10Z)/16:2(7Z,10Z)) [chloroplastMembrane] + 0.461497 prot_G00740 [chloroplast] => holo-[acyl-carrier-protein] [chloroplast] + [GL0301] TG(16:2(7Z,10Z)/16:2(7Z,10Z)/18:0) [plastoglobuli] | several | 2.3.1.- | ATws_4_3G35650 | -
PES_pg82_EXP_1: phytyl ester synthase | [FA0706] 18:0-acp [Stearoyl-(acyl-carrier-protein)] [chloroplast] + [GL0201] DG(16:2(7Z,10Z)/16:3(7Z,10Z,13Z)) [chloroplastMembrane] + 0.459252 prot_G00216 [chloroplast] => holo-[acyl-carrier-protein] [chloroplast] + [GL0301] TG(16:2(7Z,10Z)/16:3(7Z,10Z,13Z)/18:0) [plastoglobuli] | several | 2.3.1.- | ATws_4_1G50340 | -
PES_pg82_EXP_2: phytyl ester synthase | [FA0706] 18:0-acp [Stearoyl-(acyl-carrier-protein)] [chloroplast] + [GL0201] DG(16:2(7Z,10Z)/16:3(7Z,10Z,13Z)) [chloroplastMembrane] + 0.461497 prot_G00740 [chloroplast] => holo-[acyl-carrier-protein] [chloroplast] + [GL0301] TG(16:2(7Z,10Z)/16:3(7Z,10Z,13Z)/18:0) [plastoglobuli] | several | 2.3.1.- | ATws_4_3G35650 | -
PES_pg83_EXP_1: phytyl ester synthase | [FA0706] 18:0-acp [Stearoyl-(acyl-carrier-protein)] [chloroplast] + [GL0201] DG(18:1(9Z)/16:0), prokaryotic [chloroplastMembrane] + 0.459252 prot_G00216 [chloroplast] => holo-[acyl-carrier-protein] [chloroplast] + [GL0301] TG(18:1(9Z)/16:0/18:0) [plastoglobuli] | several | 2.3.1.- | ATws_4_1G50340 | -
PES_pg83_EXP_2: phytyl ester synthase | [FA0706] 18:0-acp [Stearoyl-(acyl-carrier-protein)] [chloroplast] + [GL0201] DG(18:1(9Z)/16:0), prokaryotic [chloroplastMembrane] + 0.461497 prot_G00740 [chloroplast] => holo-[acyl-carrier-protein] [chloroplast] + [GL0301] TG(18:1(9Z)/16:0/18:0) [plastoglobuli] | several | 2.3.1.- | ATws_4_3G35650 | -
PES_pg84_EXP_1: phytyl ester synthase | [FA0706] 18:0-acp [Stearoyl-(acyl-carrier-protein)] [chloroplast] + [GL0201] DG(18:1(9Z)/16:1(7Z)), prokaryotic [chloroplastMembrane] + 0.459252 prot_G00216 [chloroplast] => holo-[acyl-carrier-protein] [chloroplast] + [GL0301] TG(18:1(9Z)/16:1(7Z)/18:0) [plastoglobuli] | several | 2.3.1.- | ATws_4_1G50340 | -
PES_pg84_EXP_2: phytyl ester synthase | [FA0706] 18:0-acp [Stearoyl-(acyl-carrier-protein)] [chloroplast] + [GL0201] DG(18:1(9Z)/16:1(7Z)), prokaryotic [chloroplastMembrane] + 0.461497 prot_G00740 [chloroplast] => holo-[acyl-carrier-protein] [chloroplast] + [GL0301] TG(18:1(9Z)/16:1(7Z)/18:0) [plastoglobuli] | several | 2.3.1.- | ATws_4_3G35650 | -
PES_pg85_EXP_1: phytyl ester synthase | [FA0706] 18:0-acp [Stearoyl-(acyl-carrier-protein)] [chloroplast] + [GL0201] DG(16:0/18:3(9Z,12Z,15Z)), eukaryotic [chloroplastMembrane] + 0.459252 prot_G00216 [chloroplast] => holo-[acyl-carrier-protein] [chloroplast] + [GL0301] TG(16:0/18:3(9Z,12Z,15Z)/18:0) [plastoglobuli] | several | 2.3.1.- | ATws_4_1G50340 | -
PES_pg85_EXP_2: phytyl ester synthase | [FA0706] 18:0-acp [Stearoyl-(acyl-carrier-protein)] [chloroplast] + [GL0201] DG(16:0/18:3(9Z,12Z,15Z)), eukaryotic [chloroplastMembrane] + 0.461497 prot_G00740 [chloroplast] => holo-[acyl-carrier-protein] [chloroplast] + [GL0301] TG(16:0/18:3(9Z,12Z,15Z)/18:0) [plastoglobuli] | several | 2.3.1.- | ATws_4_3G35650 | -
PES_pg86_EXP_1: phytyl ester synthase | [FA0706] 18:0-acp [Stearoyl-(acyl-carrier-protein)] [chloroplast] + [GL0201] DG(18:1(9Z)/16:2(7Z,10Z)), prokaryotic [chloroplastMembrane] + 0.459252 prot_G00216 [chloroplast] => holo-[acyl-carrier-protein] [chloroplast] + [GL0301] TG(18:1(9Z)/16:2(7Z,10Z)/18:0) [plastoglobuli] | several | 2.3.1.- | ATws_4_1G50340 | -
PES_pg86_EXP_2: phytyl ester synthase | [FA0706] 18:0-acp [Stearoyl-(acyl-carrier-protein)] [chloroplast] + [GL0201] DG(18:1(9Z)/16:2(7Z,10Z)), prokaryotic [chloroplastMembrane] + 0.461497 prot_G00740 [chloroplast] => holo-[acyl-carrier-protein] [chloroplast] + [GL0301] TG(18:1(9Z)/16:2(7Z,10Z)/18:0) [plastoglobuli] | several | 2.3.1.- | ATws_4_3G35650 | -
PES_pg87_EXP_1: phytyl ester synthase | [FA0706] 18:0-acp [Stearoyl-(acyl-carrier-protein)] [chloroplast] + [GL0201] DG(18:2(9Z,12Z)/16:1(7Z)), prokaryotic [chloroplastMembrane] + 0.459252 prot_G00216 [chloroplast] => holo-[acyl-carrier-protein] [chloroplast] + [GL0301] TG(18:2(9Z,12Z)/16:1(7Z)/18:0) [plastoglobuli] | several | 2.3.1.- | ATws_4_1G50340 | -
PES_pg87_EXP_2: phytyl ester synthase | [FA0706] 18:0-acp [Stearoyl-(acyl-carrier-protein)] [chloroplast] + [GL0201] DG(18:2(9Z,12Z)/16:1(7Z)), prokaryotic [chloroplastMembrane] + 0.461497 prot_G00740 [chloroplast] => holo-[acyl-carrier-protein] [chloroplast] + [GL0301] TG(18:2(9Z,12Z)/16:1(7Z)/18:0) [plastoglobuli] | several | 2.3.1.- | ATws_4_3G35650 | -
PES_pg88_EXP_1: phytyl ester synthase | [FA0706] 18:0-acp [Stearoyl-(acyl-carrier-protein)] [chloroplast] + [GL0201] DG(18:2(9Z,12Z)/16:2(7Z,10Z)), prokaryotic [chloroplastMembrane] + 0.459252 prot_G00216 [chloroplast] => holo-[acyl-carrier-protein] [chloroplast] + [GL0301] TG(18:2(9Z,12Z)/16:2(7Z,10Z)/18:0) [plastoglobuli] | several | 2.3.1.- | ATws_4_1G50340 | -
PES_pg88_EXP_2: phytyl ester synthase | [FA0706] 18:0-acp [Stearoyl-(acyl-carrier-protein)] [chloroplast] + [GL0201] DG(18:2(9Z,12Z)/16:2(7Z,10Z)), prokaryotic [chloroplastMembrane] + 0.461497 prot_G00740 [chloroplast] => holo-[acyl-carrier-protein] [chloroplast] + [GL0301] TG(18:2(9Z,12Z)/16:2(7Z,10Z)/18:0) [plastoglobuli] | several | 2.3.1.- | ATws_4_3G35650 | -
PES_pg89_EXP_1: phytyl ester synthase | [FA0706] 18:0-acp [Stearoyl-(acyl-carrier-protein)] [chloroplast] + [GL0201] DG(18:2(9Z,12Z)/16:3(7Z,10Z,13Z)), prokaryotic [chloroplastMembrane] + 0.459252 prot_G00216 [chloroplast] => holo-[acyl-carrier-protein] [chloroplast] + [GL0301] TG(18:2(9Z,12Z)/16:3(7Z,10Z,13Z)/18:0) [plastoglobuli] | several | 2.3.1.- | ATws_4_1G50340 | -
PES_pg89_EXP_2: phytyl ester synthase | [FA0706] 18:0-acp [Stearoyl-(acyl-carrier-protein)] [chloroplast] + [GL0201] DG(18:2(9Z,12Z)/16:3(7Z,10Z,13Z)), prokaryotic [chloroplastMembrane] + 0.461497 prot_G00740 [chloroplast] => holo-[acyl-carrier-protein] [chloroplast] + [GL0301] TG(18:2(9Z,12Z)/16:3(7Z,10Z,13Z)/18:0) [plastoglobuli] | several | 2.3.1.- | ATws_4_3G35650 | -
PES_pg8_EXP_1: phytyl ester synthase | [FA0706] 16:0-acp [Hexadecanoyl-[acyl-carrier-protein]] [chloroplast] + [GL0201] DG(18:1(9Z)/16:1(7Z)), prokaryotic [chloroplastMembrane] + 0.459252 prot_G00216 [chloroplast] => holo-[acyl-carrier-protein] [chloroplast] + [GL0301] TG(16:0_16:1(7Z)_18:1(9Z)) [plastoglobuli] | several | 2.3.1.- | ATws_4_1G50340 | -
PES_pg8_EXP_2: phytyl ester synthase | [FA0706] 16:0-acp [Hexadecanoyl-[acyl-carrier-protein]] [chloroplast] + [GL0201] DG(18:1(9Z)/16:1(7Z)), prokaryotic [chloroplastMembrane] + 0.461497 prot_G00740 [chloroplast] => holo-[acyl-carrier-protein] [chloroplast] + [GL0301] TG(16:0_16:1(7Z)_18:1(9Z)) [plastoglobuli] | several | 2.3.1.- | ATws_4_3G35650 | -
PES_pg90_EXP_1: phytyl ester synthase | [FA0706] 18:0-acp [Stearoyl-(acyl-carrier-protein)] [chloroplast] + [GL0201] DG(18:3(9Z,12Z,15Z)/16:2(7Z,10Z)), prokaryotic [chloroplastMembrane] + 0.459252 prot_G00216 [chloroplast] => holo-[acyl-carrier-protein] [chloroplast] + [GL0301] TG(18:3(9Z,12Z,15Z)/16:2(7Z,10Z)/18:0) [plastoglobuli] | several | 2.3.1.- | ATws_4_1G50340 | -
PES_pg90_EXP_2: phytyl ester synthase | [FA0706] 18:0-acp [Stearoyl-(acyl-carrier-protein)] [chloroplast] + [GL0201] DG(18:3(9Z,12Z,15Z)/16:2(7Z,10Z)), prokaryotic [chloroplastMembrane] + 0.461497 prot_G00740 [chloroplast] => holo-[acyl-carrier-protein] [chloroplast] + [GL0301] TG(18:3(9Z,12Z,15Z)/16:2(7Z,10Z)/18:0) [plastoglobuli] | several | 2.3.1.- | ATws_4_3G35650 | -
PES_pg91_EXP_1: phytyl ester synthase | [FA0706] 18:0-acp [Stearoyl-(acyl-carrier-protein)] [chloroplast] + [GL0201] DG(18:3(9Z,12Z,15Z)/16:3(7Z,10Z,13Z)), prokaryotic [chloroplastMembrane] + 0.459252 prot_G00216 [chloroplast] => holo-[acyl-carrier-protein] [chloroplast] + [GL0301] TG(18:3(9Z,12Z,15Z)/16:3(7Z,10Z,13Z)/18:0) [plastoglobuli] | several | 2.3.1.- | ATws_4_1G50340 | -
PES_pg91_EXP_2: phytyl ester synthase | [FA0706] 18:0-acp [Stearoyl-(acyl-carrier-protein)] [chloroplast] + [GL0201] DG(18:3(9Z,12Z,15Z)/16:3(7Z,10Z,13Z)), prokaryotic [chloroplastMembrane] + 0.461497 prot_G00740 [chloroplast] => holo-[acyl-carrier-protein] [chloroplast] + [GL0301] TG(18:3(9Z,12Z,15Z)/16:3(7Z,10Z,13Z)/18:0) [plastoglobuli] | several | 2.3.1.- | ATws_4_3G35650 | -
PES_pg92_EXP_1: phytyl ester synthase | [FA0706] 18:0-acp [Stearoyl-(acyl-carrier-protein)] [chloroplast] + [GL0201] DG(18:1(9Z)_18:2(9Z,12Z)) [chloroplastMembrane] + 0.459252 prot_G00216 [chloroplast] => holo-[acyl-carrier-protein] [chloroplast] + [GL0301] TG(18:1(9Z)/18:2(9Z,12Z)/18:0) [plastoglobuli] | several | 2.3.1.- | ATws_4_1G50340 | -
PES_pg92_EXP_2: phytyl ester synthase | [FA0706] 18:0-acp [Stearoyl-(acyl-carrier-protein)] [chloroplast] + [GL0201] DG(18:1(9Z)_18:2(9Z,12Z)) [chloroplastMembrane] + 0.461497 prot_G00740 [chloroplast] => holo-[acyl-carrier-protein] [chloroplast] + [GL0301] TG(18:1(9Z)/18:2(9Z,12Z)/18:0) [plastoglobuli] | several | 2.3.1.- | ATws_4_3G35650 | -
PES_pg93_EXP_1: phytyl ester synthase | [FA0706] 18:0-acp [Stearoyl-(acyl-carrier-protein)] [chloroplast] + [GL0201] DG(18:2(9Z,12Z)/18:2(9Z,12Z)) [chloroplastMembrane] + 0.459252 prot_G00216 [chloroplast] => holo-[acyl-carrier-protein] [chloroplast] + [GL0301] TG(18:2(9Z,12Z)/18:2(9Z,12Z)/18:0) [plastoglobuli] | several | 2.3.1.- | ATws_4_1G50340 | -
PES_pg93_EXP_2: phytyl ester synthase | [FA0706] 18:0-acp [Stearoyl-(acyl-carrier-protein)] [chloroplast] + [GL0201] DG(18:2(9Z,12Z)/18:2(9Z,12Z)) [chloroplastMembrane] + 0.461497 prot_G00740 [chloroplast] => holo-[acyl-carrier-protein] [chloroplast] + [GL0301] TG(18:2(9Z,12Z)/18:2(9Z,12Z)/18:0) [plastoglobuli] | several | 2.3.1.- | ATws_4_3G35650 | -
PES_pg94_EXP_1: phytyl ester synthase | [FA0706] 18:0-acp [Stearoyl-(acyl-carrier-protein)] [chloroplast] + [GL0201] DG(18:2(9Z,12Z)_18:3(9Z,12Z,15Z)) [chloroplastMembrane] + 0.459252 prot_G00216 [chloroplast] => holo-[acyl-carrier-protein] [chloroplast] + [GL0301] TG(18:2(9Z,12Z)/18:3(9Z,12Z,15Z)/18:0) [plastoglobuli] | several | 2.3.1.- | ATws_4_1G50340 | -
PES_pg94_EXP_2: phytyl ester synthase | [FA0706] 18:0-acp [Stearoyl-(acyl-carrier-protein)] [chloroplast] + [GL0201] DG(18:2(9Z,12Z)_18:3(9Z,12Z,15Z)) [chloroplastMembrane] + 0.461497 prot_G00740 [chloroplast] => holo-[acyl-carrier-protein] [chloroplast] + [GL0301] TG(18:2(9Z,12Z)/18:3(9Z,12Z,15Z)/18:0) [plastoglobuli] | several | 2.3.1.- | ATws_4_3G35650 | -
PES_pg96_EXP_1: phytyl ester synthase | [FA0706] 18:1(9Z)-acp [Oleoyl-(acyl-carrier-protein)] [chloroplast] + [GL0201] DG(16:0/16:0) [chloroplastMembrane] + 0.459252 prot_G00216 [chloroplast] => holo-[acyl-carrier-protein] [chloroplast] + [GL0301] TG(16:0_16:0_18:1(9Z)) [plastoglobuli] | several | 2.3.1.- | ATws_4_1G50340 | -
PES_pg96_EXP_2: phytyl ester synthase | [FA0706] 18:1(9Z)-acp [Oleoyl-(acyl-carrier-protein)] [chloroplast] + [GL0201] DG(16:0/16:0) [chloroplastMembrane] + 0.461497 prot_G00740 [chloroplast] => holo-[acyl-carrier-protein] [chloroplast] + [GL0301] TG(16:0_16:0_18:1(9Z)) [plastoglobuli] | several | 2.3.1.- | ATws_4_3G35650 | -
PES_pg97_EXP_1: phytyl ester synthase | [FA0706] 18:1(9Z)-acp [Oleoyl-(acyl-carrier-protein)] [chloroplast] + [GL0201] DG(16:1(7Z)_16:0) [chloroplastMembrane] + 0.459252 prot_G00216 [chloroplast] => holo-[acyl-carrier-protein] [chloroplast] + [GL0301] TG(16:0_16:1(7Z)_18:1(9Z)) [plastoglobuli] | several | 2.3.1.- | ATws_4_1G50340 | -
PES_pg97_EXP_2: phytyl ester synthase | [FA0706] 18:1(9Z)-acp [Oleoyl-(acyl-carrier-protein)] [chloroplast] + [GL0201] DG(16:1(7Z)_16:0) [chloroplastMembrane] + 0.461497 prot_G00740 [chloroplast] => holo-[acyl-carrier-protein] [chloroplast] + [GL0301] TG(16:0_16:1(7Z)_18:1(9Z)) [plastoglobuli] | several | 2.3.1.- | ATws_4_3G35650 | -
PES_pg98_EXP_1: phytyl ester synthase | [FA0706] 18:1(9Z)-acp [Oleoyl-(acyl-carrier-protein)] [chloroplast] + [GL0201] DG(16:1(7Z)/16:1(7Z)) [chloroplastMembrane] + 0.459252 prot_G00216 [chloroplast] => holo-[acyl-carrier-protein] [chloroplast] + [GL0301] TG(16:1(7Z)_16:1(7Z)_18:1(9Z)) [plastoglobuli] | several | 2.3.1.- | ATws_4_1G50340 | -
PES_pg98_EXP_2: phytyl ester synthase | [FA0706] 18:1(9Z)-acp [Oleoyl-(acyl-carrier-protein)] [chloroplast] + [GL0201] DG(16:1(7Z)/16:1(7Z)) [chloroplastMembrane] + 0.461497 prot_G00740 [chloroplast] => holo-[acyl-carrier-protein] [chloroplast] + [GL0301] TG(16:1(7Z)_16:1(7Z)_18:1(9Z)) [plastoglobuli] | several | 2.3.1.- | ATws_4_3G35650 | -
PES_pg99_EXP_1: phytyl ester synthase | [FA0706] 18:1(9Z)-acp [Oleoyl-(acyl-carrier-protein)] [chloroplast] + [GL0201] DG(16:1(7Z)_16:2(7Z,10Z)) [chloroplastMembrane] + 0.459252 prot_G00216 [chloroplast] => holo-[acyl-carrier-protein] [chloroplast] + [GL0301] TG(16:1(7Z)_16:2(7Z,10Z)_18:1(9Z)) [plastoglobuli] | several | 2.3.1.- | ATws_4_1G50340 | -
PES_pg99_EXP_2: phytyl ester synthase | [FA0706] 18:1(9Z)-acp [Oleoyl-(acyl-carrier-protein)] [chloroplast] + [GL0201] DG(16:1(7Z)_16:2(7Z,10Z)) [chloroplastMembrane] + 0.461497 prot_G00740 [chloroplast] => holo-[acyl-carrier-protein] [chloroplast] + [GL0301] TG(16:1(7Z)_16:2(7Z,10Z)_18:1(9Z)) [plastoglobuli] | several | 2.3.1.- | ATws_4_3G35650 | -
PES_pg9_EXP_1: phytyl ester synthase | [FA0706] 16:0-acp [Hexadecanoyl-[acyl-carrier-protein]] [chloroplast] + [GL0201] DG(16:0/18:3(9Z,12Z,15Z)), eukaryotic [chloroplastMembrane] + 0.459252 prot_G00216 [chloroplast] => holo-[acyl-carrier-protein] [chloroplast] + [GL0301] TG(16:0_16:0_18:3(9Z,12Z,15Z)) [plastoglobuli] | several | 2.3.1.- | ATws_4_1G50340 | -
PES_pg9_EXP_2: phytyl ester synthase | [FA0706] 16:0-acp [Hexadecanoyl-[acyl-carrier-protein]] [chloroplast] + [GL0201] DG(16:0/18:3(9Z,12Z,15Z)), eukaryotic [chloroplastMembrane] + 0.461497 prot_G00740 [chloroplast] => holo-[acyl-carrier-protein] [chloroplast] + [GL0301] TG(16:0_16:0_18:3(9Z,12Z,15Z)) [plastoglobuli] | several | 2.3.1.- | ATws_4_3G35650 | -
SFR_h68: galactolipid galactosyltransferase | [GL0501] MGDG(18:3(9Z,12Z,15Z)/18:3(9Z,12Z,15Z)) [chloroplastMembrane] + [GL0501] MGDG(18:2(9Z,12Z)/16:2(7Z,10Z)), prokaryotic [chloroplastMembrane] + 0.447296 prot_standard [chloroplast] => [GL0201] DG(18:3(9Z,12Z,15Z)/18:3(9Z,12Z,15Z)) [chloroplastMembrane] + [GL0501] DGDG(18:2(9Z,12Z)/16:2(7Z,10Z)), prokaryotic [chloroplastMembrane] | several | 2.4.1.184 | - | -
PES_pg114_EXP_1: phytyl ester synthase | [FA0706] 18:1(9Z)-acp [Oleoyl-(acyl-carrier-protein)] [chloroplast] + [GL0201] DG(18:3(9Z,12Z,15Z)/18:3(9Z,12Z,15Z)) [chloroplastMembrane] + 0.459252 prot_G00216 [chloroplast] => holo-[acyl-carrier-protein] [chloroplast] + [GL0301] TG(18:3(9Z,12Z,15Z)/18:3(9Z,12Z,15Z)/18:1(9Z)) [plastoglobuli] | several | 2.3.1.- | ATws_4_1G50340 | -
PES_pg114_EXP_2: phytyl ester synthase | [FA0706] 18:1(9Z)-acp [Oleoyl-(acyl-carrier-protein)] [chloroplast] + [GL0201] DG(18:3(9Z,12Z,15Z)/18:3(9Z,12Z,15Z)) [chloroplastMembrane] + 0.461497 prot_G00740 [chloroplast] => holo-[acyl-carrier-protein] [chloroplast] + [GL0301] TG(18:3(9Z,12Z,15Z)/18:3(9Z,12Z,15Z)/18:1(9Z)) [plastoglobuli] | several | 2.3.1.- | ATws_4_3G35650 | -
PES_pg133_EXP_1: phytyl ester synthase | [FA0705] CoA 18:2(9Z,12Z) [Linoleoyl-CoA] [chloroplastMembrane] + [GL0201] DG(18:3(9Z,12Z,15Z)/18:3(9Z,12Z,15Z)) [chloroplastMembrane] + 0.459252 prot_G00216 [chloroplast] => CoA [chloroplast] + [GL0301] TG(18:2(9Z,12Z)_18:3(9Z,12Z,15Z)_18:3(9Z,12Z,15Z)) [plastoglobuli] | several | 2.3.1.- | ATws_4_1G50340 | -
PES_pg133_EXP_2: phytyl ester synthase | [FA0705] CoA 18:2(9Z,12Z) [Linoleoyl-CoA] [chloroplastMembrane] + [GL0201] DG(18:3(9Z,12Z,15Z)/18:3(9Z,12Z,15Z)) [chloroplastMembrane] + 0.461497 prot_G00740 [chloroplast] => CoA [chloroplast] + [GL0301] TG(18:2(9Z,12Z)_18:3(9Z,12Z,15Z)_18:3(9Z,12Z,15Z)) [plastoglobuli] | several | 2.3.1.- | ATws_4_3G35650 | -
PES_pg152_EXP_1: phytyl ester synthase | [FA0705] CoA 18:3(9Z,12Z,15Z) [Linolenoyl-CoA] [chloroplastMembrane] + [GL0201] DG(18:3(9Z,12Z,15Z)/18:3(9Z,12Z,15Z)) [chloroplastMembrane] + 0.459252 prot_G00216 [chloroplast] => CoA [chloroplast] + [GL0301] TG(18:3(9Z,12Z,15Z)/18:3(9Z,12Z,15Z)/18:3(9Z,12Z,15Z)) [plastoglobuli] | several | 2.3.1.- | ATws_4_1G50340 | -
PES_pg152_EXP_2: phytyl ester synthase | [FA0705] CoA 18:3(9Z,12Z,15Z) [Linolenoyl-CoA] [chloroplastMembrane] + [GL0201] DG(18:3(9Z,12Z,15Z)/18:3(9Z,12Z,15Z)) [chloroplastMembrane] + 0.461497 prot_G00740 [chloroplast] => CoA [chloroplast] + [GL0301] TG(18:3(9Z,12Z,15Z)/18:3(9Z,12Z,15Z)/18:3(9Z,12Z,15Z)) [plastoglobuli] | several | 2.3.1.- | ATws_4_3G35650 | -
PES_pg19_EXP_1: phytyl ester synthase | [FA0706] 16:0-acp [Hexadecanoyl-[acyl-carrier-protein]] [chloroplast] + [GL0201] DG(18:3(9Z,12Z,15Z)/18:3(9Z,12Z,15Z)) [chloroplastMembrane] + 0.459252 prot_G00216 [chloroplast] => holo-[acyl-carrier-protein] [chloroplast] + [GL0301] TG(16:0_18:3(9Z,12Z,15Z)_18:3(9Z,12Z,15Z)) [plastoglobuli] | several | 2.3.1.- | ATws_4_1G50340 | -
PES_pg19_EXP_2: phytyl ester synthase | [FA0706] 16:0-acp [Hexadecanoyl-[acyl-carrier-protein]] [chloroplast] + [GL0201] DG(18:3(9Z,12Z,15Z)/18:3(9Z,12Z,15Z)) [chloroplastMembrane] + 0.461497 prot_G00740 [chloroplast] => holo-[acyl-carrier-protein] [chloroplast] + [GL0301] TG(16:0_18:3(9Z,12Z,15Z)_18:3(9Z,12Z,15Z)) [plastoglobuli] | several | 2.3.1.- | ATws_4_3G35650 | -
PES_pg38_EXP_1: phytyl ester synthase | [FA0705] CoA 16:1(7Z) [cis-hexadec-7-enoyl-CoA] [chloroplastMembrane] + [GL0201] DG(18:3(9Z,12Z,15Z)/18:3(9Z,12Z,15Z)) [chloroplastMembrane] + 0.459252 prot_G00216 [chloroplast] => CoA [chloroplast] + [GL0301] TG(18:3(9Z,12Z,15Z)/18:3(9Z,12Z,15Z)/16:1(7Z)) [plastoglobuli] | several | 2.3.1.- | ATws_4_1G50340 | -
PES_pg38_EXP_2: phytyl ester synthase | [FA0705] CoA 16:1(7Z) [cis-hexadec-7-enoyl-CoA] [chloroplastMembrane] + [GL0201] DG(18:3(9Z,12Z,15Z)/18:3(9Z,12Z,15Z)) [chloroplastMembrane] + 0.461497 prot_G00740 [chloroplast] => CoA [chloroplast] + [GL0301] TG(18:3(9Z,12Z,15Z)/18:3(9Z,12Z,15Z)/16:1(7Z)) [plastoglobuli] | several | 2.3.1.- | ATws_4_3G35650 | -
PES_pg57_EXP_1: phytyl ester synthase | [FA0705] CoA 16:2(7Z,10Z) [(7Z,10Z)-Hexadecadienoyl-CoA] [chloroplastMembrane] + [GL0201] DG(18:3(9Z,12Z,15Z)/18:3(9Z,12Z,15Z)) [chloroplastMembrane] + 0.459252 prot_G00216 [chloroplast] => CoA [chloroplast] + [GL0301] TG(16:2(7Z,10Z)_18:3(9Z,12Z,15Z)_18:3(9Z,12Z,15Z)) [plastoglobuli] | several | 2.3.1.- | ATws_4_1G50340 | -
PES_pg57_EXP_2: phytyl ester synthase | [FA0705] CoA 16:2(7Z,10Z) [(7Z,10Z)-Hexadecadienoyl-CoA] [chloroplastMembrane] + [GL0201] DG(18:3(9Z,12Z,15Z)/18:3(9Z,12Z,15Z)) [chloroplastMembrane] + 0.461497 prot_G00740 [chloroplast] => CoA [chloroplast] + [GL0301] TG(16:2(7Z,10Z)_18:3(9Z,12Z,15Z)_18:3(9Z,12Z,15Z)) [plastoglobuli] | several | 2.3.1.- | ATws_4_3G35650 | -
PES_pg76_EXP_1: phytyl ester synthase | [FA0705] CoA 16:3(7Z,10Z,13Z) [(7Z,10Z,13Z)-Hexadecatrienoyl-CoA] [chloroplastMembrane] + [GL0201] DG(18:3(9Z,12Z,15Z)/18:3(9Z,12Z,15Z)) [chloroplastMembrane] + 0.459252 prot_G00216 [chloroplast] => CoA [chloroplast] + [GL0301] TG(16:3(7Z,10Z,13Z)_18:3(9Z,12Z,15Z)_18:3(9Z,12Z,15Z)) [plastoglobuli] | several | 2.3.1.- | ATws_4_1G50340 | -
PES_pg76_EXP_2: phytyl ester synthase | [FA0705] CoA 16:3(7Z,10Z,13Z) [(7Z,10Z,13Z)-Hexadecatrienoyl-CoA] [chloroplastMembrane] + [GL0201] DG(18:3(9Z,12Z,15Z)/18:3(9Z,12Z,15Z)) [chloroplastMembrane] + 0.461497 prot_G00740 [chloroplast] => CoA [chloroplast] + [GL0301] TG(16:3(7Z,10Z,13Z)_18:3(9Z,12Z,15Z)_18:3(9Z,12Z,15Z)) [plastoglobuli] | several | 2.3.1.- | ATws_4_3G35650 | -
PES_pg95_EXP_1: phytyl ester synthase | [FA0706] 18:0-acp [Stearoyl-(acyl-carrier-protein)] [chloroplast] + [GL0201] DG(18:3(9Z,12Z,15Z)/18:3(9Z,12Z,15Z)) [chloroplastMembrane] + 0.459252 prot_G00216 [chloroplast] => holo-[acyl-carrier-protein] [chloroplast] + [GL0301] TG(18:3(9Z,12Z,15Z)/18:3(9Z,12Z,15Z)/18:0) [plastoglobuli] | several | 2.3.1.- | ATws_4_1G50340 | -
PES_pg95_EXP_2: phytyl ester synthase | [FA0706] 18:0-acp [Stearoyl-(acyl-carrier-protein)] [chloroplast] + [GL0201] DG(18:3(9Z,12Z,15Z)/18:3(9Z,12Z,15Z)) [chloroplastMembrane] + 0.461497 prot_G00740 [chloroplast] => holo-[acyl-carrier-protein] [chloroplast] + [GL0301] TG(18:3(9Z,12Z,15Z)/18:3(9Z,12Z,15Z)/18:0) [plastoglobuli] | several | 2.3.1.- | ATws_4_3G35650 | -